A KEGG organism pathway
Organism: Streptococcus iniae YSFST01-82 (Prokaryotes > Bacteria > Bacilli > Streptococcus)
Projected from a reference pathway through KEGG orthologs, so not all of it need apply to this organism.

Reactions:
- NADPH + Glutathione disulfide => NADP+ + Glutathione. 2 Glutathione + NADP+ <=> Glutathione disulfide + NADPH + H+ (R00115, EC 1.8.1.7). Catalysed by glutathione reductase (NADPH): SI82_05740.
- Glutathione => Glutathione disulfide. Hydrogen peroxide + 2 Glutathione <=> Glutathione disulfide + 2 H2O (R00274, EC 1.11.1.9). Catalysed by glutathione peroxidase: SI82_05035.

Name of this pathway: Glutathione metabolism - Streptococcus iniae YSFST01-82
KEGG pathway siz00480
Class: Metabolism > Metabolism of other amino acids
